AGORA2 Escherichia coli O55 H7 str USDA 5905: Glutamate metabolism
Organism: Escherichia coli O55 H7 str USDA 5905
10 reactions and 16 genes.

1. glutamate racemase, EC 5.1.1.3
   D-Glutamate <-> L-glutamate  (cytosol)
   Genes: 926030.3.2773.peg

2. 4-aminobutyrate transaminase, EC 2.6.1.19
   4-Aminobutanoate + 2-Oxoglutarate <-> L-glutamate + Succinic semialdehyde  (cytosol)
   Genes: L241_RS16945 or L241_RS03205

3. L-Alanine Transaminase, EC 2.6.1.2
   2-Oxoglutarate + L-alanine <-> L-glutamate + Pyruvate  (cytosol)
   Genes: 926030.3.596.peg

4. Glutamine Synthetase, EC 6.3.1.2
   ATP + L-glutamate + Ammonium -> ADP + L-glutamine + H+ + phosphate  (cytosol)
   Genes: 926030.3.2659_18.peg

5. glutaminase, EC 1.4.1.13, 1.4.7.1, 3.5.1.2, 3.5.1.38, 4.3.3.6, 6.3.4.2, 6.3.5.2, 6.3.5.4, 6.3.5.5
   L-glutamine + H2O -> L-glutamate + Ammonium  (cytosol)
   Genes: 926030.3.2390.peg or 926030.3.4554.peg

6. Glutamate Decarboxylase, EC 4.1.1.15
   L-glutamate + H+ -> 4-Aminobutanoate + CO2  (cytosol)
   Genes: L241_RS05180 or L241_RS08825

7. L-Glutamate:NADP+ oxidoreductase (transaminating), EC 1.4.1.13
   2 L-glutamate + NADP+ <-> 2-Oxoglutarate + L-glutamine + H+ + NADPH  (cytosol)
   Genes: (L241_RS16710 or L241_RS08080) and L241_RS08085

8. glutamate synthase (NADH2), EC 1.4.1.13
   2-Oxoglutarate + L-glutamine + H+ + NADH -> 2 L-glutamate + NAD+  (cytosol)
   Genes: 926030.3.1410_2.peg or 926030.3.1816_1.peg or 926030.3.1817_2.peg

9. 1-pyrroline-5-carboxylate dehydrogenase, EC 1.5.1.12
   1-Pyrroline-5-carboxylate + 2 H2O + NAD+ -> L-glutamate + H+ + NADH  (cytosol)
   Genes: L241_RS04315

10. 1-pyrroline-5-carboxylate dehydrogenase, EC 1.5.1.12
   L-Glutamate 5-semialdehyde + H2O + NAD+ -> L-glutamate + 2 H+ + NADH  (cytosol)
   Genes: L241_RS04315

Genes: L241_RS16945, L241_RS03205, 926030.3.596.peg, 926030.3.2659_18.peg, L241_RS05180, L241_RS08825, 926030.3.2390.peg, 926030.3.4554.peg, L241_RS16710, L241_RS08080, L241_RS08085, 926030.3.2773.peg, 926030.3.1410_2.peg, 926030.3.1816_1.peg, 926030.3.1817_2.peg, L241_RS04315